Glycerophospholipid metabolism in Helicobacter pylori CPY6081 (part 1 of 2)
Subsystem of AGORA2 Helicobacter pylori CPY6081, a genome-scale metabolic model of Helicobacter pylori CPY6081, version 2.01. It holds 150 reactions and 33 genes.
Reactions are grouped by the subsystem they have in other AGORA2 strains.

- S-Adenosyl-L-homocysteine + H2O -> Adenine + S-Ribosyl-L-homocysteine in the cytoplasm. S-adenosylhomocysteine nucleosidase (EC 3.2.2.9), no gene assigned.
- 14-methyl-hexa-decanoyl-ACP + CoA <-> acyl carrier protein + fa12coa,Anteiso-C17:0 CoA Anteisoheptadecanoyl-CoA in the cytoplasm. 14-methyl-hexa-decanoyl-ACP[acyl-carrier-protein] transferase (EC 2.3.1.180), encoded by AYS39_RS00455 or WP_001268020.1. MetaNetX MNXR53361.
- 2-methylbutanoyl-CoA(4-) + acyl carrier protein <-> 2-methylbutanoyl-ACP,2-methylbutyryl-ACP + CoA in the cytoplasm. 2-methylbutanoyl-CoA[acyl-carrier-protein] transferase (EC 2.3.1.180), encoded by WP_001268020.1 or AYS39_RS00455. MetaNetX MNXR53357.
- 12-methyl-tetra-decanoyl-ACP + CoA <-> acyl carrier protein + fa4coa,Anteiso-C15:0 CoA Anteisopentadecanoyl-CoA in the cytoplasm. 12-methyl-tetra-decanoyl-ACP[acyl-carrier-protein] transferase (EC 2.3.1.180), encoded by AYS39_RS00455 or WP_001268020.1. MetaNetX MNXR53360.
- acyl carrier protein + isobutyryl-CoA(4-) <-> 2-methylpropionyl-ACP,isobutyryl-ACP + CoA in the cytoplasm. 2-methylpropionyl-CoA[acyl-carrier-protein] transferase (EC 2.3.1.180), encoded by WP_001268020.1 or AYS39_RS00455. MetaNetX MNXR53359.
- 14-methyl-pentadecanoyl-ACP + CoA <-> acyl carrier protein + fa6coa,Iso-C16:0 CoA Isohexadecanoyl-CoA in the cytoplasm. 14-methyl-pentadecanoyl-ACP[acyl-carrier-protein] transferase (EC 2.3.1.180), encoded by WP_001268020.1 or AYS39_RS00455. MetaNetX MNXR53365.
- 15-methyl-hexa-decanoyl-ACP + CoA <-> acyl carrier protein + fa11coa, Iso-C17:0 CoA Isoheptadecanoyl-CoA in the cytoplasm. 15-methyl-hexa-decanoyl-ACP[acyl-carrier-protein] transferase (EC 2.3.1.180), encoded by AYS39_RS00455 or WP_001268020.1. MetaNetX MNXR53363.
- 13-methyl-tetra-decanoyl-ACP + CoA <-> acyl carrier protein + fa3coa,Iso-C15:0 CoA Isopentadecanoyl-CoA in the cytoplasm. 13-methyl-tetra-decanoyl-ACP[acyl-carrier-protein] transferase (EC 2.3.1.180), encoded by WP_001268020.1 or AYS39_RS00455. MetaNetX MNXR53362.
- 12-methyl-tridecanoyl-ACP + CoA <-> acyl carrier protein + fa1coa,Iso-C14:0 CoA Isotetradecanoyl-CoA in the cytoplasm. 12-methyl-tridecanoyl-ACP[acyl-carrier-protein] transferase (EC 2.3.1.180), encoded by WP_001268020.1 or AYS39_RS00455. MetaNetX MNXR53364.
- acyl carrier protein + Isovaleryl-CoA <-> 3-methylbutanoyl-ACP,isovaleryl-ACP + CoA in the cytoplasm. 3-methylbutanoyl-CoA[acyl-carrier-protein] transferase (EC 2.3.1.180), encoded by WP_001268020.1 or AYS39_RS00455. MetaNetX MNXR53358.
- acyl carrier protein + Malonyl-CoA -> CoA + Malonyl-[acyl-carrier protein] in the cytoplasm. Malonyl CoAacyl carrier protein S malonyltransferase, encoded by AYS39_RS00455 or WP_001268020.1.
- CoA + Palmitoyl-ACP (n-C16:0ACP) <-> acyl carrier protein + Palmitoyl-CoA (n-C16:0CoA) in the cytoplasm. hexadecanoyl-ACP[acyl-carrier-protein] transferase (EC 2.3.1.180), encoded by AYS39_RS00455 or WP_001268020.1. MetaNetX MNXR78083.
- CoA + Octadecanoyl-ACP (n-C18:0ACP) <-> acyl carrier protein + Stearoyl-CoA (n-C18:0CoA) in the cytoplasm. stearyl-ACP[acyl-carrier-protein] transferase (EC 2.3.1.180), encoded by AYS39_RS00455 or WP_001268020.1. MetaNetX MNXR53368.
- CoA + Myristoyl-ACP (n-C14:0ACP) <-> acyl carrier protein + Tetradecanoyl-CoA (n-C14:0CoA) in the cytoplasm. tetradecanoyl-ACP[acyl-carrier-protein] transferase (EC 2.3.1.180), encoded by WP_001268020.1 or AYS39_RS00455. MetaNetX MNXR53366.
- 1-tetradecanoyl-sn-glycerol 3-phosphate + Tetradecanoyl-CoA (n-C14:0CoA) -> CoA + 1,2-ditetradecanoyl-sn-glycerol 3-phosphate in the cytoplasm. myristoyl-1-acylglycerol-3-phosphate O-acyltransferase (EC 2.3.1.51), encoded by AYS39_RS07470 or WP_000841214.1. MetaNetX MNXR94333.
- CTP + H+ + 1,2-ditetradecanoyl-sn-glycerol 3-phosphate -> CDP-1,2-ditetradecanoylglycerol + Diphosphate in the cytoplasm. CDP-diacylglycerol synthetase (n-C14:0) (EC 2.7.7.41), encoded by AYS39_RS00890 or WP_000656920.1. MetaNetX MNXR82152.
- CDP-1,2-ditetradecanoylglycerol + H2O -> CMP + 2 H+ + 1,2-ditetradecanoyl-sn-glycerol 3-phosphate in the cytoplasm. CDP-Diacylglycerol pyrophostatase (n-C14:0) (EC 3.6.1.26), encoded by AYS39_RS03905. MetaNetX MNXR81884.
- CDP-1,2-ditetradecanoylglycerol + Glycerol 3-phosphate -> CMP + H+ + Phosphatidylglycerophosphate (ditetradecanoyl, n-C14:0) in the cytoplasm. Phosphatidylglycerol synthase (n-C14:0) (EC 2.7.8.5), encoded by WP_001870187.1 or AYS39_RS04130. MetaNetX MNXR69693.
- H2O + Phosphatidylglycerophosphate (ditetradecanoyl, n-C14:0) -> Phosphatidylglycerol (ditetradecanoyl, n-C14:0) + phosphate in the cytoplasm. phosphatidylglycerol phosphate phosphatase (n-C14:0) (EC 3.1.3.27), encoded by WP_000357296.1 or AYS39_RS03230. MetaNetX MNXR94243.
- 2 Phosphatidylglycerol (ditetradecanoyl, n-C14:0) <-> cardiolipin (tetratetradecanoyl, n-C14:0) + Glycerol in the cytoplasm. myristoyl-cardiolipin synthase (EC 2.7.8.-), encoded by AYS39_RS00770. MetaNetX MNXR94338.
- 2 Phosphatidylglycerol (dihexadecanoyl, n-C16:0) <-> cardiolipin (tetrahexadecanoyl, n-C16:0) + Glycerol in the cytoplasm. palmitoyl-cardiolipin synthase (EC 2.7.8.-), encoded by AYS39_RS00770. MetaNetX MNXR80553.
- 2 Phosphatidylglycerol (dioctadecanoyl, n-C18:0) <-> cardiolipin (tetraoctadecanoyl, n-C18:0) + Glycerol in the cytoplasm. stearoyl-cardiolipin synthase (EC 2.7.8.-), encoded by AYS39_RS00770. MetaNetX MNXR80555.
- 2 Phosphatidylglycerol (12-methyl-tetradecanoyl, anteiso-C15) <-> cardiolipin (12-methyl-tetradecanoyl, anteiso-C15) + Glycerol in the cytoplasm. anteisopentadecanoyl-cardiolipin synthase (EC 2.7.8.-), encoded by AYS39_RS00770. MetaNetX MNXR80560.
- 2 Phosphatidylglycerol (14-methyl-hexadecanoyl, anteiso-C17) <-> cardiolipin (14-methyl-hexadecanoyl, anteiso-C17) + Glycerol in the cytoplasm. anteisoheptadecanoyl-cardiolipin synthase (EC 2.7.8.-), encoded by AYS39_RS00770. MetaNetX MNXR80557.
- 2 Phosphatidylglycerol (12-methyltridecanoyl, iso-C14) <-> cardiolipin (12-methyl-tridecanoyl, iso-C14) + Glycerol in the cytoplasm. isotetradecanoyl-cardiolipin synthase (EC 2.7.8.-), encoded by AYS39_RS00770. MetaNetX MNXR80558.
- 2 Phosphatidylglycerol (13-methyltetradecanoyl, iso-C15) <-> cardiolipin (13-methyl-tetradecanoyl, iso-C15) + Glycerol in the cytoplasm. isopentadecanoyl-cardiolipin synthase (EC 2.7.8.-), encoded by AYS39_RS00770. MetaNetX MNXR80559.
- 2 Phosphatidylglycerol (14-methylpentadecanoyl, iso-C16) <-> cardiolipin (14-methyl-pentadecanoyl, iso-C16) + Glycerol in the cytoplasm. isohexadecanoyl-cardiolipin synthase (EC 2.7.8.-), encoded by AYS39_RS00770. MetaNetX MNXR80561.
- 2 Phosphatidylglycerol (15-methyl-hexadecanoyl, iso-C17) <-> cardiolipin (15-methyl-hexadecanoyl, iso-C17) + Glycerol in the cytoplasm. isoheptadecanoyl-cardiolipin synthase (EC 2.7.8.-), encoded by AYS39_RS00770. MetaNetX MNXR80556.
- CDP-1,2-ditetradecanoylglycerol + L-serine -> CMP + H+ + phosphatidylserine (ditetradecanoyl, n-C14:0) in the cytoplasm. Phosphatidylserine syntase (n-C14:0) (EC 2.7.8.8), encoded by WP_001122211.1 or AYS39_RS04405. MetaNetX MNXR69813.
- H+ + phosphatidylserine (ditetradecanoyl, n-C14:0) -> CO2 + phosphatidylethanolamine (ditetradecanoyl, n-C14:0) in the cytoplasm. Phosphatidylserine decarboxylase (n-C14:0) (EC 4.1.1.65), encoded by WP_000561110.1. MetaNetX MNXR69802.
- 1-octadecanoyl-sn-glycerol 3-phosphate + Stearoyl-CoA (n-C18:0CoA) -> CoA + 1,2-dioctadecanoyl-sn-glycerol 3-phosphate in the cytoplasm. stearoyl-1-acylglycerol-3-phosphate O-acyltransferase (EC 2.3.1.51), encoded by AYS39_RS07470 or WP_000841214.1. MetaNetX MNXR94334.
- CTP + H+ + 1,2-dioctadecanoyl-sn-glycerol 3-phosphate -> CDP-1,2-dioctadecanoylglycerol + Diphosphate in the cytoplasm. CDP-diacylglycerol synthetase (n-C18:0) (EC 2.7.7.41), encoded by WP_000656920.1 or AYS39_RS00890. MetaNetX MNXR82154.
- CDP-1,2-dioctadecanoylglycerol + H2O -> CMP + 2 H+ + 1,2-dioctadecanoyl-sn-glycerol 3-phosphate in the cytoplasm. CDP-Diacylglycerol pyrophostatase (n-C18:0) (EC 3.6.1.26), encoded by AYS39_RS03905. MetaNetX MNXR81886.
- CDP-1,2-dioctadecanoylglycerol + Glycerol 3-phosphate -> CMP + H+ + Phosphatidylglycerophosphate (dioctadecanoyl, n-C18:0) in the cytoplasm. Phosphatidylglycerol synthase (n-C18:0) (EC 2.7.8.5), encoded by AYS39_RS04130 or WP_001870187.1. MetaNetX MNXR69698.
- H2O + Phosphatidylglycerophosphate (dioctadecanoyl, n-C18:0) -> Phosphatidylglycerol (dioctadecanoyl, n-C18:0) + phosphate in the cytoplasm. phosphatidylglycerol phosphate phosphatase (n-C18:0) (EC 3.1.3.27), encoded by AYS39_RS03230 or WP_000357296.1. MetaNetX MNXR69686.
- CDP-1,2-dioctadecanoylglycerol + L-serine -> CMP + H+ + phosphatidylserine (dioctadecanoyl, n-C18:0) in the cytoplasm. Phosphatidylserine syntase (n-C18:0) (EC 2.7.8.8), encoded by AYS39_RS04405 or WP_001122211.1. MetaNetX MNXR69817.
- H+ + phosphatidylserine (dioctadecanoyl, n-C18:0) -> CO2 + phosphatidylethanolamine (dioctadecanoyl, n-C18:0) in the cytoplasm. Phosphatidylserine decarboxylase (n-C18:0) (EC 4.1.1.65), encoded by WP_000561110.1. MetaNetX MNXR69806.
- 1-hexadecanoyl-sn-glycerol 3-phosphate + Palmitoyl-CoA (n-C16:0CoA) -> CoA + 1,2-dihexadecanoyl-sn-glycerol 3-phosphate in the cytoplasm. palmitoyl-1-acylglycerol-3-phosphate O-acyltransferase (EC 2.3.1.51), encoded by WP_000841214.1 or AYS39_RS07470. MetaNetX MNXR94332.
- CTP + H+ + 1,2-dihexadecanoyl-sn-glycerol 3-phosphate -> CDP-1,2-dihexadecanoylglycerol + Diphosphate in the cytoplasm. CDP-diacylglycerol synthetase (n-C16:0) (EC 2.7.7.41), encoded by AYS39_RS00890 or WP_000656920.1. MetaNetX MNXR82153.
- CDP-1,2-dihexadecanoylglycerol + H2O -> CMP + 2 H+ + 1,2-dihexadecanoyl-sn-glycerol 3-phosphate in the cytoplasm. CDP-Diacylglycerol pyrophostatase (n-C16:0) (EC 3.6.1.26), encoded by AYS39_RS03905. MetaNetX MNXR81885.
- CDP-1,2-dihexadecanoylglycerol + Glycerol 3-phosphate -> CMP + H+ + Phosphatidylglycerophosphate (dihexadecanoyl, n-C16:0) in the cytoplasm. Phosphatidylglycerol synthase (n-C16:0) (EC 2.7.8.5), encoded by WP_001870187.1 or AYS39_RS04130. MetaNetX MNXR69695.
- H2O + Phosphatidylglycerophosphate (dihexadecanoyl, n-C16:0) -> Phosphatidylglycerol (dihexadecanoyl, n-C16:0) + phosphate in the cytoplasm. phosphatidylglycerol phosphate phosphatase (n-C16:0) (EC 3.1.3.27), encoded by WP_000357296.1 or AYS39_RS03230. MetaNetX MNXR69683.
- CDP-1,2-dihexadecanoylglycerol + L-serine -> CMP + H+ + phosphatidylserine (dihexadecanoyl, n-C16:0) in the cytoplasm. Phosphatidylserine syntase (n-C16:0) (EC 2.7.8.8), encoded by AYS39_RS04405 or WP_001122211.1. MetaNetX MNXR69815.
- H+ + phosphatidylserine (dihexadecanoyl, n-C16:0) -> CO2 + phosphatidylethanolamine (dihexadecanoyl, n-C16:0) in the cytoplasm. Phosphatidylserine decarboxylase (n-C16:0) (EC 4.1.1.65), encoded by WP_000561110.1. MetaNetX MNXR69804.
- 1-isotetradecanoyl-sn-glycerol 3-phosphate (12-methyl-tridecanoyl, iso-C14) + fa1coa,Iso-C14:0 CoA Isotetradecanoyl-CoA -> CoA + H+ + 1,2-diisotetradecanoyl-sn-glycerol 3-phosphate (12-methyl-tridecanoyl, iso-C14) in the cytoplasm. isotetradecanoyl-1-acylglycerol-3-phosphate O-acyltransferase (EC 2.3.1.51), encoded by AYS39_RS07470 or WP_000841214.1. MetaNetX MNXR28673.
- CTP + H+ + 1,2-diisotetradecanoyl-sn-glycerol 3-phosphate (12-methyl-tridecanoyl, iso-C14) -> CDP-1,2-diisotetradecanoylglycerol (12-methyl-tridecanoyl, iso-C14) + Diphosphate in the cytoplasm. isotetradecanoyl-phosphatidate cytidylyltransferase (EC 2.7.7.41), encoded by AYS39_RS00890 or WP_000656920.1. MetaNetX MNXR80503.
- CDP-1,2-diisotetradecanoylglycerol (12-methyl-tridecanoyl, iso-C14) + Glycerol 3-phosphate -> CMP + H+ + Phosphatidylglycerophosphate (12-methyltridecanoyl, iso-C14) in the cytoplasm. isotetradecanoyl-CDPdiacylglycerolsn-glycerol-3-phosphate 3-phosphatidyltransferase (EC 2.7.8.5), encoded by AYS39_RS04130 or WP_001870187.1. MetaNetX MNXR28718.
- H2O + Phosphatidylglycerophosphate (12-methyltridecanoyl, iso-C14) -> Phosphatidylglycerol (12-methyltridecanoyl, iso-C14) + phosphate in the cytoplasm. isotetradecanoyl-Phosphatidylglycerophosphate phosphohydrolase (EC 3.1.3.27), encoded by WP_000357296.1 or AYS39_RS03230. MetaNetX MNXR28724.
- CDP-1,2-diisotetradecanoylglycerol (12-methyl-tridecanoyl, iso-C14) + L-serine -> CMP + H+ + Phosphatidylserine (12-methyl-tridecanoyl, iso-C14) in the cytoplasm. isotetradecanoyl-CDPdiacylglycerol-serine O-phosphatidyltransferase (EC 2.7.8.8), encoded by AYS39_RS04405 or WP_001122211.1. MetaNetX MNXR28685.
- H+ + Phosphatidylserine (12-methyl-tridecanoyl, iso-C14) -> CO2 + Phosphatidylethanolamine (12-methyl-tridecanoyl, iso-C14) in the cytoplasm. isotetradecanoyl-phosphatidylserine decarboxylase (EC 4.1.1.65), encoded by WP_000561110.1. MetaNetX MNXR28691.
- Glycerol 3-phosphate + H+ + fa1coa,Iso-C14:0 CoA Isotetradecanoyl-CoA -> 1-isotetradecanoyl-sn-glycerol 3-phosphate (12-methyl-tridecanoyl, iso-C14) + CoA in the cytoplasm. isotetradecanoyl-glycerol-3-phosphate O-acyltransferase (EC 2.3.1.15), encoded by WP_001870374.1 or (AYS39_RS00825 and AYS39_RS06705). MetaNetX MNXR28664.
- 1-isopentadecanoyl-sn-glycerol 3-phosphate (13-methyl-tetradecanoyl, iso-C15) + fa3coa,Iso-C15:0 CoA Isopentadecanoyl-CoA -> CoA + H+ + 1,2-diisopentadecanoyl-sn-glycerol 3-phosphate (13-methyl-tetradecanoyl, iso-C15) in the cytoplasm. isopentadecanoyl-1-acylglycerol-3-phosphate O-acyltransferase (EC 2.3.1.51), encoded by WP_000841214.1 or AYS39_RS07470. MetaNetX MNXR28674.
- CTP + H+ + 1,2-diisopentadecanoyl-sn-glycerol 3-phosphate (13-methyl-tetradecanoyl, iso-C15) -> CDP-1,2-diisopentadecanoylglycerol (13-methyl-tetradecanoyl, iso-C15) + Diphosphate in the cytoplasm. isopentadecanoyl-phosphatidate cytidylyltransferase (EC 2.7.7.41), encoded by AYS39_RS00890 or WP_000656920.1. MetaNetX MNXR80504.
- CDP-1,2-diisopentadecanoylglycerol (13-methyl-tetradecanoyl, iso-C15) + Glycerol 3-phosphate -> CMP + H+ + Phosphatidylglycerophosphate (13-methyltetradecanoyl, iso-C15) in the cytoplasm. isopentadecanoyl-CDPdiacylglycerolsn-glycerol-3-phosphate 3-phosphatidyltransferase (EC 2.7.8.5), encoded by WP_001870187.1 or AYS39_RS04130. MetaNetX MNXR28719.
- H2O + Phosphatidylglycerophosphate (13-methyltetradecanoyl, iso-C15) -> Phosphatidylglycerol (13-methyltetradecanoyl, iso-C15) + phosphate in the cytoplasm. isopentadecanoyl-Phosphatidylglycerophosphate phosphohydrolase (EC 3.1.3.27), encoded by AYS39_RS03230 or WP_000357296.1. MetaNetX MNXR28725.
- CDP-1,2-diisopentadecanoylglycerol (13-methyl-tetradecanoyl, iso-C15) + L-serine -> CMP + H+ + Phosphatidylserine (13-methyl-tetradecanoyl, iso-C15) in the cytoplasm. isopentadecanoyl-CDPdiacylglycerol-serine O-phosphatidyltransferase (EC 2.7.8.8), encoded by WP_001122211.1 or AYS39_RS04405. MetaNetX MNXR28686.
- H+ + Phosphatidylserine (13-methyl-tetradecanoyl, iso-C15) -> CO2 + Phosphatidylethanolamine (13-methyl-tetradecanoyl, iso-C15) in the cytoplasm. isopentadecanoyl-phosphatidylserine decarboxylase (EC 4.1.1.65), encoded by WP_000561110.1. MetaNetX MNXR28692.
- Glycerol 3-phosphate + H+ + fa3coa,Iso-C15:0 CoA Isopentadecanoyl-CoA -> 1-isopentadecanoyl-sn-glycerol 3-phosphate (13-methyl-tetradecanoyl, iso-C15) + CoA in the cytoplasm. isopentadecanoyl-glycerol-3-phosphate O-acyltransferase (EC 2.3.1.15), encoded by WP_001870374.1 or (AYS39_RS06705 and AYS39_RS00825). MetaNetX MNXR28665.
- 1-isoheptadecanoyl-sn-glycerol 3-phosphate (15-methyl-hexadecanoyl, iso-C17) + fa11coa, Iso-C17:0 CoA Isoheptadecanoyl-CoA -> CoA + 1,2-diisoheptadecanoyl-sn-glycerol 3-phosphate (15-methyl-hexadecanoyl, iso-C17) in the cytoplasm. isoheptadecanoyl-1-acylglycerol-3-phosphate O-acyltransferase (EC 2.3.1.51), encoded by WP_000841214.1 or AYS39_RS07470. MetaNetX MNXR28672.
- CTP + H+ + 1,2-diisoheptadecanoyl-sn-glycerol 3-phosphate (15-methyl-hexadecanoyl, iso-C17) -> CDP-1,2-diisoheptadecanoylglycerol (15-methyl-hexadecanoyl, iso-C17) + Diphosphate in the cytoplasm. isoheptadecanoyl-phosphatidate cytidylyltransferase (EC 2.7.7.41), encoded by WP_000656920.1 or AYS39_RS00890. MetaNetX MNXR80501.
- CDP-1,2-diisoheptadecanoylglycerol (15-methyl-hexadecanoyl, iso-C17) + Glycerol 3-phosphate -> CMP + H+ + Phosphatidylglycerophosphate (15-methyl-hexadecanoyl, iso-C17) in the cytoplasm. isoheptadecanoyl-CDPdiacylglycerolsn-glycerol-3-phosphate 3-phosphatidyltransferase (EC 2.7.8.5), encoded by WP_001870187.1 or AYS39_RS04130. MetaNetX MNXR28716.
- H2O + Phosphatidylglycerophosphate (15-methyl-hexadecanoyl, iso-C17) -> Phosphatidylglycerol (15-methyl-hexadecanoyl, iso-C17) + phosphate in the cytoplasm. isoheptadecanoyl-Phosphatidylglycerophosphate phosphohydrolase (EC 3.1.3.27), encoded by AYS39_RS03230 or WP_000357296.1. MetaNetX MNXR28722.
- CDP-1,2-diisoheptadecanoylglycerol (15-methyl-hexadecanoyl, iso-C17) + L-serine -> CMP + H+ + Phosphatidylserine (15-methyl-hexadecanoyl, iso-C17) in the cytoplasm. isoheptadecanoyl-CDPdiacylglycerol-serine O-phosphatidyltransferase (EC 2.7.8.8), encoded by WP_001122211.1 or AYS39_RS04405. MetaNetX MNXR28683.
- H+ + Phosphatidylserine (15-methyl-hexadecanoyl, iso-C17) -> CO2 + Phosphatidylethanolamine (15-methyl-hexadecanoyl, iso-C17) in the cytoplasm. isoheptadecanoyl-phosphatidylserine decarboxylase (EC 4.1.1.65), encoded by WP_000561110.1. MetaNetX MNXR28689.
- Glycerol 3-phosphate + fa11coa, Iso-C17:0 CoA Isoheptadecanoyl-CoA -> 1-isoheptadecanoyl-sn-glycerol 3-phosphate (15-methyl-hexadecanoyl, iso-C17) + CoA in the cytoplasm. isoheptadecanoyl-glycerol-3-phosphate O-acyltransferase (EC 2.3.1.15), encoded by WP_001870374.1 or (AYS39_RS06705 and AYS39_RS00825). MetaNetX MNXR28662.
- 1-isohexadecanoyl-sn-glycerol 3-phosphate (14-methyl-pentadecanoyl, iso-C16) + fa6coa,Iso-C16:0 CoA Isohexadecanoyl-CoA -> CoA + H+ + 1,2-diisohexadecanoyl-sn-glycerol 3-phosphate (14-methyl-pentadecanoyl, iso-C16) in the cytoplasm. isohexadecanoyl-1-acylglycerol-3-phosphate O-acyltransferase (EC 2.3.1.51), encoded by AYS39_RS07470 or WP_000841214.1. MetaNetX MNXR28676.
- CTP + H+ + 1,2-diisohexadecanoyl-sn-glycerol 3-phosphate (14-methyl-pentadecanoyl, iso-C16) -> CDP-1,2-diisohexadecanoylglycerol (14-methyl-pentadecanoyl, iso-C16) + Diphosphate in the cytoplasm. isohexadecanoyl-phosphatidate cytidylyltransferase (EC 2.7.7.41), encoded by WP_000656920.1 or AYS39_RS00890. MetaNetX MNXR80506.
- CDP-1,2-diisohexadecanoylglycerol (14-methyl-pentadecanoyl, iso-C16) + Glycerol 3-phosphate -> CMP + H+ + Phosphatidylglycerophosphate (14-methylpentadecanoyl, iso-C16) in the cytoplasm. isohexadecanoyl-CDPdiacylglycerolsn-glycerol-3-phosphate 3-phosphatidyltransferase (EC 2.7.8.5), encoded by WP_001870187.1 or AYS39_RS04130. MetaNetX MNXR28721.
- H2O + Phosphatidylglycerophosphate (14-methylpentadecanoyl, iso-C16) -> Phosphatidylglycerol (14-methylpentadecanoyl, iso-C16) + phosphate in the cytoplasm. isohexadecanoyl-Phosphatidylglycerophosphate phosphohydrolase (EC 3.1.3.27), encoded by WP_000357296.1 or AYS39_RS03230. MetaNetX MNXR28727.
- CDP-1,2-diisohexadecanoylglycerol (14-methyl-pentadecanoyl, iso-C16) + L-serine -> CMP + H+ + Phosphatidylserine (14-methyl-pentadecanoyl, iso-C16) in the cytoplasm. isohexadecanoyl-CDPdiacylglycerol-serine O-phosphatidyltransferase (EC 2.7.8.8), encoded by AYS39_RS04405 or WP_001122211.1. MetaNetX MNXR28688.
- H+ + Phosphatidylserine (14-methyl-pentadecanoyl, iso-C16) -> CO2 + Phosphatidylethanolamine (14-methyl-pentadecanoyl, iso-C16) in the cytoplasm. isohexadecanoyl-phosphatidylserine decarboxylase (EC 4.1.1.65), encoded by WP_000561110.1. MetaNetX MNXR28694.
- Glycerol 3-phosphate + H+ + fa6coa,Iso-C16:0 CoA Isohexadecanoyl-CoA -> 1-isohexadecanoyl-sn-glycerol 3-phosphate (14-methyl-pentadecanoyl, iso-C16) + CoA in the cytoplasm. isohexadecanoyl-glycerol-3-phosphate O-acyltransferase (EC 2.3.1.15), encoded by WP_001870374.1 or (AYS39_RS00825 and AYS39_RS06705). MetaNetX MNXR28667.
- 1-anteisopentadecanoyl-sn-glycerol 3-phosphate (12-methyl-tetradecanoyl, anteiso-C15) + fa4coa,Anteiso-C15:0 CoA Anteisopentadecanoyl-CoA -> CoA + H+ + 1,2-dianteisopentadecanoyl-sn-glycerol 3-phosphate (12-methyl-tetradecanoyl, anteiso-C15) in the cytoplasm. anteisopentadecanoyl-1-acylglycerol-3-phosphate O-acyltransferase (EC 2.3.1.51), encoded by WP_000841214.1 or AYS39_RS07470. MetaNetX MNXR28675.
- CTP + H+ + 1,2-dianteisopentadecanoyl-sn-glycerol 3-phosphate (12-methyl-tetradecanoyl, anteiso-C15) -> CDP-1,2-dianteisopentadecanoylglycerol (12-methyl-tetradecanoyl, anteiso-C15) + Diphosphate in the cytoplasm. anteisopentadecanoyl-phosphatidate cytidylyltransferase (EC 2.7.7.41), encoded by WP_000656920.1 or AYS39_RS00890. MetaNetX MNXR80505.